gallate degradation III (anaerobic) in an organism or community that the file does not name
Subsystem of SGB_006 (petemeng/metagenomics-best-practices), a genome-scale metabolic model of an organism or community that the file does not name. It holds 14 reactions and 5 genes.

reaction | equation | compartment | EC | gene rule | PMID
ATP:propanoate phosphotransferase | ATP + Propionate ⇌ ADP + Propionyl phosphate | cytosol | 2.7.2.15, 2.7.2.1 | SGB_006__k141_15691_3 or SGB_006__k141_47639_2 | -
lactoyl-CoA:propanoate CoA-transferase | Propionate + Lactoyl-CoA ⇌ H+ + L-Lactate + Propionyl-CoA | cytosol | 2.8.3.1, 2.8.3.8 | SGB_006__k141_31163_6 and SGB_006__k141_31163_7 | -
Acetyl-CoA:propanoate CoA-transferase | Acetyl-CoA + Propionate ⇌ Acetate + Propionyl-CoA | cytosol | 2.8.3.1, 2.8.3.8 | SGB_006__k141_31163_6 and SGB_006__k141_31163_7 | -
ATP:acetate phosphotransferase | ATP + Acetate ⇌ ADP + Acetylphosphate | cytosol | 2.7.2.1 | SGB_006__k141_15691_3 or SGB_006__k141_47639_2 | -
acetyl-CoA:phosphate acetyltransferase | Phosphate + Acetyl-CoA ⇌ CoA + Acetylphosphate | cytosol | 2.3.1.8 | SGB_006__k141_15691_2 | -
Butanoyl-CoA:acetate CoA-transferase | Acetate + Butyryl-CoA ⇌ Acetyl-CoA + Butyrate | cytosol | 2.8.3.8 | SGB_006__k141_31163_6 and SGB_006__k141_31163_7 | -
Acetoacetyl-CoA:acetate CoA-transferase | Acetate + Acetoacetyl-CoA ⇌ Acetyl-CoA + Acetoacetate | cytosol | 2.8.3.1, 2.8.3.8 | - | -
rxn03798 | Acetate + Lactoyl-CoA ⇌ H+ + L-Lactate + Acetyl-CoA | cytosol | 2.8.3.1, 2.8.3.8 | SGB_006__k141_31163_6 and SGB_006__k141_31163_7 | -
3-hydroxy-5-oxohexanoyl-CoA:acetate CoA-transferase | H+ + Acetyl-CoA + 3-Hydroxy-5-oxohexanoate ⇌ Acetate + 3-Hydroxy-5-oxohexanoyl-CoA | cytosol | 2.8.3.1, 2.8.3.8 | SGB_006__k141_31163_6 and SGB_006__k141_31163_7 | -
Acyl-CoA:acetate CoA-transferase | Acetate + Acyl-CoA → H+ + Acetyl-CoA + Alkanate | cytosol | 2.8.3.1, 2.8.3.8 | SGB_006__k141_31163_6 and SGB_006__k141_31163_7 | -
Acetyl-CoA:hexanoate-CoA transferase | Acetyl-CoA + Hexanoate ⇌ Acetate + Hexanoyl-CoA | cytosol | 2.8.3.1, 2.8.3.8 | SGB_006__k141_31163_6 and SGB_006__k141_31163_7 | -
(S)-3-Hydroxybutanoyl-CoA hydro-lyase | (S)-3-Hydroxybutyryl-CoA ⇌ H2O + Crotonyl-CoA | cytosol | 4.2.1.55 | - | -
(3R)-3-Hydroxybutanoyl-CoA hydro-lyase | (R)-3-Hydroxybutanoyl-CoA ⇌ H2O + Crotonyl-CoA | cytosol | 4.2.1.55 | - | -
rxn03874 | H2O + H+ + Crotonyl-CoA ⇌ 3-Hydroxybutanoyl-CoA | cytosol | 4.2.1.55 | - | -

Genes: SGB_006__k141_15691_2, SGB_006__k141_15691_3, SGB_006__k141_47639_2, SGB_006__k141_31163_6, SGB_006__k141_31163_7